Path2Models BMID000000142651: Tyrosine metabolism
Organism: Morganella morganii subsp. morganii KT
8 reactions and 8 genes.
The model assigns no subsystems; reactions are grouped by the KEGG pathway of their KEGG reaction, so a group may be only a fragment of its pathway. Arrows are two-way because the pipeline did not curate directions.

reaction | equation | compartment | EC | gene rule | PMID
Succinate-semialdehyde:NADP+ oxidoreductase | 2 H(+) + succinate(2-) + NADPH <-> 4-oxobutanoate + H2O + NADP(+) | intracellular | 1.2.1.16, 1.2.1.79 | MU9_1191 | -
Succinate-semialdehyde:NAD+ oxidoreductase | 2 H(+) + NADH(2-) + succinate(2-) <-> 4-oxobutanoate + H2O + NAD(+) | intracellular | 1.2.1.16, 1.2.1.24 | MU9_1191 | -
3,4-dihydroxyphenylethyleneglycol:NAD+ oxidoreductase | 3,4-dihydroxyphenylethyleneglycol + NAD(+) <-> H(+) + NADH(2-) + 3,4-dihydroxymandelaldehyde | intracellular | 1.1.1.1 | MU9_1071 or MU9_2315 or MU9_3164 | -
4-hydroxyphenylacetate,NADH:oxygen oxidoreductase (3-hydroxylating) | H2O + (3,4-dihydroxyphenyl)acetate + NAD(+) <-> H(+) + NADH(2-) + dioxygen + 4-hydroxyphenylacetate | intracellular | 1.14.14.9 | MU9_1190 | -
3-Hydroxyphenylacetate,NADH:oxygen oxidoreductase (3-hydroxylating) | H2O + (3,4-dihydroxyphenyl)acetate + NAD(+) <-> H(+) + NADH(2-) + 3-hydroxyphenylacetate + dioxygen | intracellular | 1.14.14.9 | MU9_1190 | -
L-Tyrosine:oxygen oxidoreductase (deaminating) | H(+) + H2O + dioxygen + L-tyrosine zwitterion <-> H(+) + NH4(+) + 3-(4-hydroxyphenyl)pyruvate + hydrogen peroxide | intracellular | 1.4.3.2 | MU9_1487 or MU9_2713 or MU9_740 | -
L-tyrosine:2-oxoglutarate aminotransferase | 2-oxoglutarate + L-tyrosine zwitterion <-> 3-(4-hydroxyphenyl)pyruvate + L-glutamate | intracellular | 2.6.1.1, 2.6.1.5, 2.6.1.57, 2.6.1.9 | MU9_1487 or MU9_2713 or MU9_740 | -
L-tyrosine:pyruvate aminotransferase | pyruvate + L-tyrosine zwitterion <-> 3-(4-hydroxyphenyl)pyruvate + L-alanine zwitterion | intracellular | 2.6.1.58 | MU9_1487 or MU9_2713 or MU9_740 | -

Genes: MU9_1191, MU9_1071, MU9_2315, MU9_3164, MU9_1190, MU9_1487, MU9_2713, MU9_740